PlantCoreMetabolism v1.3.0 (ljs1002/Cannell-et-al-Marchantia-carbon-conversion-efficiency): formaldehyde assimilation III (dihydroxyacetone cycle)
Organism: an organism or community that the file does not name
16 reactions.

1. F16ALDOLASE-RXN:Fructose-bisphosphate aldolase, EC 4.1.2.13
   FRUCTOSE-16-DIPHOSPHATE ⇌ Glyceraldehyde3-phosphate + DIHYDROXY-ACETONE-PHOSPHATE  (plastid)

2. TRIOSEPISOMERIZATION-RXN:Triosephosphate isomerase, EC 5.3.1.1
   Glyceraldehyde3-phosphate ⇌ DIHYDROXY-ACETONE-PHOSPHATE  (plastid)

3. 1TRANSKETO-RXN:Transketolase, EC 2.2.1.1
   Glyceraldehyde3-phosphate + D-SEDOHEPTULOSE-7-P ⇌ XYLULOSE-5-PHOSPHATE + RIBOSE_5P  (plastid)

4. RIB5PISOM-RXN:Ribose 5-phosphate epimerase, EC 5.3.1.6
   RIBOSE_5P ⇌ RIBULOSE-5P  (plastid)

5. RIBULP3EPIM-RXN:ribulose phosphate 3-epimerase, EC 5.1.3.1
   RIBULOSE-5P ⇌ XYLULOSE-5-PHOSPHATE  (plastid)

6. 2TRANSKETO-RXN:Transketolase, EC 2.2.1.1
   XYLULOSE-5-PHOSPHATE + ERYTHROSE-4P ⇌ Glyceraldehyde3-phosphate + FRUCTOSE-6P  (plastid)

7. TRANSALDOL-RXN:Transaldolase, EC 2.2.1.2
   Glyceraldehyde3-phosphate + D-SEDOHEPTULOSE-7-P ⇌ ERYTHROSE-4P + FRUCTOSE-6P  (plastid)

8. GAPOXNPHOSPHN-RXN:Glyceraldehyde 3-phosphate dehydrogenase (phosphorylating), EC 1.2.1.12
   NAD + Pi + Glyceraldehyde3-phosphate ⇌ 1,3-Bisphospho-D-glycerate + H+ + NADH  (plastid)

9. PHOSGLYPHOS-RXN:Phosphoglycerate kinase, EC 2.7.2.3
   0.9 ATP + 0.1 aATP + 3-Phosphoglycerate + 0.1 H+ ⇌ 0.8 ADP + 0.2 aADP + 1,3-Bisphospho-D-glycerate  (plastid)

10. F16ALDOLASE-RXN:Fructose-bisphosphate aldolase, EC 4.1.2.13
   FRUCTOSE-16-DIPHOSPHATE ⇌ Glyceraldehyde3-phosphate + DIHYDROXY-ACETONE-PHOSPHATE  (cytoplasm)

11. TRIOSEPISOMERIZATION-RXN:Triosephosphate isomerase, EC 5.3.1.1
   Glyceraldehyde3-phosphate ⇌ DIHYDROXY-ACETONE-PHOSPHATE  (cytoplasm)

12. GAPOXNPHOSPHN-RXN:Glyceraldehyde 3-phosphate dehydrogenase (phosphorylating), EC 1.2.1.12
   Glyceraldehyde3-phosphate + 0.3 aPi + 0.7 Pi + NAD ⇌ 1.3 H+ + NADH + 1,3-Bisphospho-D-glycerate  (cytoplasm)

13. PHOSGLYPHOS-RXN:Phosphoglycerate kinase, EC 2.7.2.3
   0.35 aATP + 0.15 H+ + 3-Phosphoglycerate + 0.65 ATP ⇌ 0.5 ADP + 0.5 aADP + 1,3-Bisphospho-D-glycerate  (cytoplasm)

14. RIBULP3EPIM-RXN:ribulose phosphate 3-epimerase, EC 5.1.3.1
   RIBULOSE-5P ⇌ XYLULOSE-5-PHOSPHATE  (cytoplasm)

15. F16BDEPHOS-RXN:Fructose-bisphosphatase, EC 3.1.3.11
   0.3 H+ + H2O + FRUCTOSE-16-DIPHOSPHATE → FRUCTOSE-6P + 0.7 Pi + 0.3 aPi  (cytoplasm)

16. F16BDEPHOS-RXN:Fructose-bisphosphatase, EC 3.1.3.11
   H2O + FRUCTOSE-16-DIPHOSPHATE → Pi + FRUCTOSE-6P  (plastid)